Flavobacterium_sp__S21_bc17__testmultiplegenomes_RAST_fbamodel_SEED_model (TheMEMOLab/SalmonMicrobialGenomeAtlas_SMGA): Reactions with no subsystem (part 3 of 3)
Organism: Flavobacterium sp.
273 reactions and 209 genes.

188. polyphosphate kinase (rxn09176_c0), EC 2.7.4.1
   ATP + Phosphate <=> ADP + PPi  (cytosol_0)
   Genes: Flavobacterium_sp._S21_bc17__testmultiplegenomes.RAST.CDS.2829

189. dTDP-6-deoxy-L-mannose:NADP+ 4-oxidoreductase (rxn03269_c0), EC 1.1.1.133
   NADP + GDP-L-rhamnose <=> NADPH + H+ + GDP-4-oxo-L-rhamnose  (cytosol_0)
   Genes: Flavobacterium_sp._S21_bc17__testmultiplegenomes.RAST.CDS.462

190. aldehyde dehydrogenase (glyoxylate, NAD) (rxn05734_c0)
   H2O + NAD + Glyoxalate <=> NADH + 2 H+ + Oxalate  (cytosol_0)
   Genes: Flavobacterium_sp._S21_bc17__testmultiplegenomes.RAST.CDS.1976 or Flavobacterium_sp._S21_bc17__testmultiplegenomes.RAST.CDS.2236

191. N-Acetyl-D-glucosamine(anhydrous)N-Acetylmuramyl-tripeptide amidase (rxn08073_c0)
   H2O + N-Acetyl-D-glucosamine(anhydrous)N-Acetylmuramyl-tripeptide <=> L-alanine-D-glutamate-meso-2,6-diaminoheptanedioate + N-Acetyl-D-glucosamine(anhydrous)N-Acetylmuramic acid  (cytosol_0)
   Genes: Flavobacterium_sp._S21_bc17__testmultiplegenomes.RAST.CDS.1195 or Flavobacterium_sp._S21_bc17__testmultiplegenomes.RAST.CDS.899 or Flavobacterium_sp._S21_bc17__testmultiplegenomes.RAST.CDS.1196

192. anhydrous-N-Acetylmuramyl-tripeptide amidase (rxn08123_c0)
   H2O + 1,6-anhydrous-N-Acetylmuramyl-tripeptide <=> L-alanine-D-glutamate-meso-2,6-diaminoheptanedioate + 1,6-anhydrous-N-Acetylmuramate  (cytosol_0)
   Genes: Flavobacterium_sp._S21_bc17__testmultiplegenomes.RAST.CDS.899 or Flavobacterium_sp._S21_bc17__testmultiplegenomes.RAST.CDS.1195 or Flavobacterium_sp._S21_bc17__testmultiplegenomes.RAST.CDS.1196

193. 1,6-anhydrous-N-Acetylmuramate kinase (rxn08136_c0)
   H2O + ATP + 1,6-anhydrous-N-Acetylmuramate => ADP + MurNAc 6-phosphate  (cytosol_0)
   Genes: Flavobacterium_sp._S21_bc17__testmultiplegenomes.RAST.CDS.346

194. anhydrous-N-Acetylmuramyl-tetrapeptide amidase (rxn08124_c0)
   H2O + 1,6-anhydrous-N-Acetylmuramyl-tetrapeptide <=> L-alanine-D-glutamate-meso-2,6-diaminoheptanedioate-D-alanine + 1,6-anhydrous-N-Acetylmuramate  (cytosol_0)
   Genes: Flavobacterium_sp._S21_bc17__testmultiplegenomes.RAST.CDS.1196 or Flavobacterium_sp._S21_bc17__testmultiplegenomes.RAST.CDS.899 or Flavobacterium_sp._S21_bc17__testmultiplegenomes.RAST.CDS.1195

195. isohexadecanoyl-Diacylglycerol kinase (rxn10258_c0), EC 2.7.1.107
   ATP + 1,2-Diisohexadecanoyl-sn-glycerol => ADP + 1,2-diisohexadecanoyl-sn-glycerol 3-phosphate  (cytosol_0)
   Genes: Flavobacterium_sp._S21_bc17__testmultiplegenomes.RAST.CDS.2287

196. Lysophospholipase L2 (2-acylglycerophosphoglycerol, n-C14:1) (rxn08847_c0), EC 3.1.1.5
   H2O + 2-Acyl-sn-glycero-3-phosphoglycerol tetradec-7-enoyl => H+ + Glycerophosphoglycerol + tetradecenoate  (cytosol_0)
   Genes: Flavobacterium_sp._S21_bc17__testmultiplegenomes.RAST.CDS.2172

197. diacylglycerol kinase (n-C18:0) (rxn08299_c0), EC 2.7.1.107
   ATP + 1,2-Diacyl-sn-glycerol dioctadecanoyl => ADP + 1,2-dioctadecanoyl-sn-glycerol 3-phosphate  (cytosol_0)
   Genes: Flavobacterium_sp._S21_bc17__testmultiplegenomes.RAST.CDS.2287

198. Poly(glycerol-phosphate) alpha-glucosyltransferase (rxn10193_c0), EC 2.4.1.52
   45 UDP-glucose + Prenol-45n teichoic acid <=> 45 UDP + Prenol-45n teichoic acid-glucose substituted  (cytosol_0)
   Genes: Flavobacterium_sp._S21_bc17__testmultiplegenomes.RAST.CDS.3688

199. ATP:D-fructose 6-phosphotransferase (rxn00547_c0), EC 2.7.1.1, 2.7.1.4
   ATP + D-Fructose => ADP + H+ + D-fructose-6-phosphate  (cytosol_0)
   Genes: Flavobacterium_sp._S21_bc17__testmultiplegenomes.RAST.CDS.678 or Flavobacterium_sp._S21_bc17__testmultiplegenomes.RAST.CDS.1748

200. 1-octadec-7-enoyl-sn-glycerol 3-phosphate O-acyltransferase (n-C18:1) (rxn08089_c0), EC 2.3.1.51
   H+ + Octadecenoyl-ACP + 1-octadec-11-enoyl-sn-glycerol 3-phosphate => ACP + 1,2-dioctadec-11-enoyl-sn-glycerol 3-phosphate  (cytosol_0)
   Genes: (Flavobacterium_sp._S21_bc17__testmultiplegenomes.RAST.CDS.3757 or Flavobacterium_sp._S21_bc17__testmultiplegenomes.RAST.CDS.3784) or Flavobacterium_sp._S21_bc17__testmultiplegenomes.RAST.CDS.3388

201. isoheptadecanoyl-Diacylglycerol kinase (rxn10253_c0), EC 2.7.1.107
   ATP + 1,2-Diisoheptadecanoyl-sn-glycerol <=> ADP + 1,2-diisoheptadecanoyl-sn-glycerol 3-phosphate  (cytosol_0)
   Genes: Flavobacterium_sp._S21_bc17__testmultiplegenomes.RAST.CDS.2287

202. isoheptadecanoyl-phosphatidate cytidylyltransferase (rxn10220_c0), EC 2.7.7.41
   CTP + 1,2-diisoheptadecanoyl-sn-glycerol 3-phosphate => PPi + H+ + CDP-1,2-diisoheptadecanoylglycerol  (cytosol_0)
   Genes: Flavobacterium_sp._S21_bc17__testmultiplegenomes.RAST.CDS.2557

203. 3-hydroxyacyl-[acyl-carrier-protein] dehydratase (n-C18:0) (rxn07979_c0), EC 4.2.1.61
   R-3-Hydroxyoctadecanoyl-acyl-carrierprotein- <=> H2O + trans-octadec-2-enoyl-[acyl-carrier protein]  (cytosol_0)
   Genes: Flavobacterium_sp._S21_bc17__testmultiplegenomes.RAST.CDS.1929 or Flavobacterium_sp._S21_bc17__testmultiplegenomes.RAST.CDS.1852

204. enoyl-[acyl-carrier-protein] reductase (NADH) (n-C18:0) (rxn08396_c0), EC 1.3.1.9
   NADH + H+ + trans-octadec-2-enoyl-[acyl-carrier protein] <=> NAD + Octadecanoyl-ACP  (cytosol_0)
   Genes: Flavobacterium_sp._S21_bc17__testmultiplegenomes.RAST.CDS.2446

205. 1-octadecanoyl-sn-glycerol 3-phosphate O-acyltransferase (n-C18:0) (rxn08088_c0), EC 2.3.1.51
   2 H+ + Octadecanoyl-ACP + 1-octadecanoyl-sn-glycerol 3-phosphate => ACP + 1,2-dioctadecanoyl-sn-glycerol 3-phosphate  (cytosol_0)
   Genes: Flavobacterium_sp._S21_bc17__testmultiplegenomes.RAST.CDS.3388

206. teichuronic acid (n=45), unlinked, GalNAc-GlcA repeated (rxn09996_c0)
   45 UDPglucuronate + 45 UDP-N-acetyl-D-galactosamine <=> 45 UDP + 45 UMP + teichuronic acid (GlcA + GalNac, 45 repeating unit)  (cytosol_0)
   Genes: Flavobacterium_sp._S21_bc17__testmultiplegenomes.RAST.CDS.3685 or Flavobacterium_sp._S21_bc17__testmultiplegenomes.RAST.CDS.2867

207. 10-methyl-3-hydroxy-dodecanoyl-ACP hydro-lyase (rxn05373_c0), EC 4.2.1.0
   10-methyl-3-hydroxy-dodecanoyl-ACP <=> H2O + 10-methyl-trans-dodec-2-enoyl-ACP  (cytosol_0)
   Genes: Flavobacterium_sp._S21_bc17__testmultiplegenomes.RAST.CDS.1929 or Flavobacterium_sp._S21_bc17__testmultiplegenomes.RAST.CDS.1852

208. 10-methyl-trans-dodec-2-enoyl-ACP:NAD+ oxidoreductase (A-specific) (rxn05436_c0), EC 1.3.1.0
   NADH + H+ + 10-methyl-trans-dodec-2-enoyl-ACP => NAD + 10-methyl-dodecanoyl-ACP  (cytosol_0)
   Genes: Flavobacterium_sp._S21_bc17__testmultiplegenomes.RAST.CDS.2446

209. 3-Oxooctodecanoyl-ACP:malonyl-[acyl-carrier-protein] C-acyltransferase (decarboxylating) (rxn05460_c0), EC 2.3.1.0
   hexadecanoyl-acp + Malonyl-acyl-carrierprotein- => CO2 + ACP + 3-Oxooctodecanoyl-ACP  (cytosol_0)
   Genes: Flavobacterium_sp._S21_bc17__testmultiplegenomes.RAST.CDS.1851 or (Flavobacterium_sp._S21_bc17__testmultiplegenomes.RAST.CDS.3529 or Flavobacterium_sp._S21_bc17__testmultiplegenomes.RAST.CDS.3929)

210. 3-Hydroxyoctodecanoyl-ACP:NADP+ oxidoreductase (rxn05461_c0), EC 1.1.1.0
   NADPH + H+ + 3-Oxooctodecanoyl-ACP <=> NADP + 3-Hydroxyoctodecanoyl-ACP  (cytosol_0)
   Genes: Flavobacterium_sp._S21_bc17__testmultiplegenomes.RAST.CDS.1921

211. trans-Octodec-2-enoyl-ACP hydro-lyase (rxn05462_c0), EC 4.2.1.0
   3-Hydroxyoctodecanoyl-ACP <=> H2O + trans-Octodec-2-enoyl-ACP  (cytosol_0)
   Genes: Flavobacterium_sp._S21_bc17__testmultiplegenomes.RAST.CDS.1852 or Flavobacterium_sp._S21_bc17__testmultiplegenomes.RAST.CDS.1929

212. isopentadecanoyl-lipoteichoic acid synthesis (n=24), linked, N-acetylglucosamine substituted (rxn10313_c0), EC 2.7.8.-
   24 UDP-N-acetylglucosamine + Isopentadecanoyllipoteichoic acid (n=24), linked, unsubstituted <=> 24 UDP + Isopentadecanoyllipoteichoic acid (n=24), linked, N-acetyl-D-glucosamine  (cytosol_0)
   Genes: Flavobacterium_sp._S21_bc17__testmultiplegenomes.RAST.CDS.467

213. rxn04132 (rxn04132_c0)
   H2O + 5-Hydroxyisourate => CO2 + H+ + (R)-Allantoin  (cytosol_0)
   Genes: unknown gene

214. nitric oxide, NAD(P)H2:oxygen oxidoreductase (rxn03990_c0), EC 1.14.12.17
   NADH + 2 O2 + 2 NO => NAD + H+ + 2 Nitrate  (cytosol_0)
   Genes: Flavobacterium_sp._S21_bc17__testmultiplegenomes.RAST.CDS.2814

215. Lysophospholipase L2 (2-acylglycerophosphoethanolamine, n-C14:1) (rxn08840_c0), EC 3.1.1.5
   H2O + 2-Acyl-sn-glycero-3-phosphoethanolamine tetradec-7-enoyl => H+ + Glycerophosphoethanolamine + tetradecenoate  (cytosol_0)
   Genes: Flavobacterium_sp._S21_bc17__testmultiplegenomes.RAST.CDS.2172

216. FACOAL140(ISO) (rxn05247_c0), EC 6.2.1.3
   ATP + CoA + fa1 => PPi + AMP + fa1coa  (cytosol_0)
   Genes: Flavobacterium_sp._S21_bc17__testmultiplegenomes.RAST.CDS.1009 or Flavobacterium_sp._S21_bc17__testmultiplegenomes.RAST.CDS.793

217. isotetradecanoyl-1-acylglycerol-3-phosphate O-acyltransferase (rxn10216_c0), EC 2.3.1.51
   fa1coa + 1-isotetradecanoyl-sn-glycerol 3-phosphate => CoA + H+ + 1,2-diisotetradecanoyl-sn-glycerol 3-phosphate  (cytosol_0)
   Genes: Flavobacterium_sp._S21_bc17__testmultiplegenomes.RAST.CDS.3388

218. isotetradecanoyl-phosphatidate cytidylyltransferase (rxn10222_c0), EC 2.7.7.41
   CTP + 1,2-diisotetradecanoyl-sn-glycerol 3-phosphate => PPi + H+ + CDP-1,2-diisotetradecanoylglycerol  (cytosol_0)
   Genes: Flavobacterium_sp._S21_bc17__testmultiplegenomes.RAST.CDS.2557

219. isotetradecanoyl-Diacylglycerol kinase (rxn10255_c0), EC 2.7.1.107
   ATP + 1,2-Diisotetradecanoyl-sn-glycerol <=> ADP + 1,2-diisotetradecanoyl-sn-glycerol 3-phosphate  (cytosol_0)
   Genes: Flavobacterium_sp._S21_bc17__testmultiplegenomes.RAST.CDS.2287

220. isotetradecanoyl-lipoteichoic acid synthesis (n=24), linked, glucose substituted (rxn10303_c0), EC 2.4.1.52
   24 UDP-glucose + Isotetradecanoyllipoteichoic acid (n=24), linked, unsubstituted <=> 24 UDP + Isotetradecanoyllipoteichoic acid (n=24), linked, glucose substituted  (cytosol_0)
   Genes: Flavobacterium_sp._S21_bc17__testmultiplegenomes.RAST.CDS.3688

221. nitric oxide, NADPH2:oxygen oxidoreductase (rxn03991_c0), EC 1.14.12.17
   NADPH + 2 O2 + 2 NO => NADP + H+ + 2 Nitrate  (cytosol_0)
   Genes: Flavobacterium_sp._S21_bc17__testmultiplegenomes.RAST.CDS.2814

222. 9-methyl-trans-dec-2-enoyl-ACP:NAD+ oxidoreductase (A-specific) (rxn05441_c0), EC 1.3.1.0
   NADH + H+ + 9-methyl-trans-dec-2-enoyl-ACP => NAD + 9-methyl-decanoyl-ACP  (cytosol_0)
   Genes: Flavobacterium_sp._S21_bc17__testmultiplegenomes.RAST.CDS.2446

223. 4-methyl-trans-pent-2-enoyl-ACP:NAD+ oxidoreductase (A-specific) (rxn05445_c0), EC 1.3.1.0
   NADH + H+ + 4-methyl-trans-pent-2-enoyl-ACP => NAD + 4-methyl-pentanoyl-ACP  (cytosol_0)
   Genes: Flavobacterium_sp._S21_bc17__testmultiplegenomes.RAST.CDS.2446

224. 12-methyl-trans-tridec-2-enoyl-ACP:NAD+ oxidoreductase (A-specific) (rxn05449_c0), EC 1.3.1.0
   NADH + H+ + 12-methyl-trans-tridec-2-enoyl-ACP => NAD + 12-methyl-tridecanoyl-ACP  (cytosol_0)
   Genes: Flavobacterium_sp._S21_bc17__testmultiplegenomes.RAST.CDS.2446

225. Glycerone phosphate phosphohydrolase (alkaline optimum) (rxn00743_c0), EC 3.1.3.1, 3.1.3.2
   H2O + Glycerone-phosphate => Phosphate + Glycerone  (cytosol_0)
   Genes: Flavobacterium_sp._S21_bc17__testmultiplegenomes.RAST.CDS.616 or Flavobacterium_sp._S21_bc17__testmultiplegenomes.RAST.CDS.1266 or Flavobacterium_sp._S21_bc17__testmultiplegenomes.RAST.CDS.1156 or Flavobacterium_sp._S21_bc17__testmultiplegenomes.RAST.CDS.903 or Flavobacterium_sp._S21_bc17__testmultiplegenomes.RAST.CDS.1657

226. FACOAL170(ISO) (rxn05252_c0), EC 6.2.1.3
   ATP + CoA + fa11 => PPi + AMP + fa11coa  (cytosol_0)
   Genes: Flavobacterium_sp._S21_bc17__testmultiplegenomes.RAST.CDS.793 or Flavobacterium_sp._S21_bc17__testmultiplegenomes.RAST.CDS.1009

227. isoheptadecanoyl-1-acylglycerol-3-phosphate O-acyltransferase (rxn10214_c0), EC 2.3.1.51
   fa11coa + 1-isoheptadecanoyl-sn-glycerol 3-phosphate => CoA + H+ + 1,2-diisoheptadecanoyl-sn-glycerol 3-phosphate  (cytosol_0)
   Genes: Flavobacterium_sp._S21_bc17__testmultiplegenomes.RAST.CDS.3388

228. 4-methyl-3-hydroxy-hexanoyl-ACP hydro-lyase (rxn05361_c0), EC 4.2.1.0
   4-methyl-3-hydroxy-hexanoyl-ACP <=> H2O + 4-methyl-trans-hex-2-enoyl-ACP  (cytosol_0)
   Genes: Flavobacterium_sp._S21_bc17__testmultiplegenomes.RAST.CDS.1929 or Flavobacterium_sp._S21_bc17__testmultiplegenomes.RAST.CDS.1852

229. 4-methyl-trans-hex-2-enoyl-ACP:NAD+ oxidoreductase (A-specific) (rxn05433_c0), EC 1.3.1.0
   NADH + H+ + 4-methyl-trans-hex-2-enoyl-ACP => NAD + 4-methyl-hexanoyl-ACP  (cytosol_0)
   Genes: Flavobacterium_sp._S21_bc17__testmultiplegenomes.RAST.CDS.2446

230. isohexadecanoyl-lipoteichoic acid synthesis (n=24), linked, glucose substituted (rxn10306_c0), EC 2.4.1.52
   24 UDP-glucose + Isohexadecanoyllipoteichoic acid (n=24), linked, unsubstituted <=> 24 UDP + Isohexadecanoyllipoteichoic acid (n=24), linked, glucose substituted  (cytosol_0)
   Genes: Flavobacterium_sp._S21_bc17__testmultiplegenomes.RAST.CDS.3688

231. stearoyl-lipoteichoic acid synthesis (n=24), linked, N-acetylglucosamine substituted (rxn10309_c0), EC 2.7.8.-
   24 UDP-N-acetylglucosamine + Stearoyllipoteichoic acid (n=24), linked, unsubstituted <=> 24 UDP + Stearoyllipoteichoic acid (n=24), linked, N-acetyl-D-glucosamine  (cytosol_0)
   Genes: Flavobacterium_sp._S21_bc17__testmultiplegenomes.RAST.CDS.467

232. FACOAL150(ISO) (rxn05249_c0), EC 6.2.1.3
   ATP + CoA + fa3 => PPi + AMP + fa3coa  (cytosol_0)
   Genes: Flavobacterium_sp._S21_bc17__testmultiplegenomes.RAST.CDS.1009 or Flavobacterium_sp._S21_bc17__testmultiplegenomes.RAST.CDS.793

233. isopentadecanoyl-1-acylglycerol-3-phosphate O-acyltransferase (rxn10217_c0), EC 2.3.1.51
   fa3coa + 1-isopentadecanoyl-sn-glycerol 3-phosphate => CoA + H+ + 1,2-diisopentadecanoyl-sn-glycerol 3-phosphate  (cytosol_0)
   Genes: Flavobacterium_sp._S21_bc17__testmultiplegenomes.RAST.CDS.3388

234. isohexadecanoyl-lipoteichoic acid synthesis (n=24), linked, N-acetylglucosamine substituted (rxn10315_c0), EC 2.7.8.-
   24 UDP-N-acetylglucosamine + Isohexadecanoyllipoteichoic acid (n=24), linked, unsubstituted <=> 24 UDP + Isohexadecanoyllipoteichoic acid (n=24), linked, N-acetyl-D-glucosamine  (cytosol_0)
   Genes: Flavobacterium_sp._S21_bc17__testmultiplegenomes.RAST.CDS.467

235. Lysophospholipase L2 (2-acylglycerophosphotidate, n-C14:1) (rxn08819_c0), EC 3.1.1.5
   H2O + 2-tetradec-7-enoyl-sn-glycerol 3-phosphate => 2 H+ + Glycerol-3-phosphate + tetradecenoate  (cytosol_0)
   Genes: Flavobacterium_sp._S21_bc17__testmultiplegenomes.RAST.CDS.2172

236. diacylglycerol kinase (n-C12:0) (rxn08294_c0), EC 2.7.1.107
   ATP + 1,2-Diacyl-sn-glycerol didodecanoyl => ADP + 1,2-didodecanoyl-sn-glycerol 3-phosphate  (cytosol_0)
   Genes: Flavobacterium_sp._S21_bc17__testmultiplegenomes.RAST.CDS.2287

237. 8-methyl-trans-non-2-enoyl-ACP:NAD+ oxidoreductase (A-specific) (rxn05447_c0), EC 1.3.1.0
   NADH + H+ + 8-methyl-trans-non-2-enoyl-ACP => NAD + 8-methyl-nonanoyl-ACP  (cytosol_0)
   Genes: Flavobacterium_sp._S21_bc17__testmultiplegenomes.RAST.CDS.2446

238. rxn04133 (rxn04133_c0)
   H2O + 5-Hydroxyisourate => CO2 + H+ + Allantoin  (cytosol_0)
   Genes: unknown gene

239. 3-hydroxyacyl-[acyl-carrier-protein] dehydratase (n-C14:1) (rxn07977_c0), EC 4.2.1.61
   (R)-3-hydroxy-cis-myristol-7-eoyl-[acyl-carrier protein] <=> H2O + trans-3-cis-7-myristoleoyl-[acyl-carrier protein]  (cytosol_0)
   Genes: Flavobacterium_sp._S21_bc17__testmultiplegenomes.RAST.CDS.1852 or Flavobacterium_sp._S21_bc17__testmultiplegenomes.RAST.CDS.1929

240. Nomega Nomega dimethyl L arginine dimethylamidohydrolase (rxn01819_c0), EC 3.5.3.18
   H2O + NG,NG-Dimethyl-L-arginine => Citrulline + (CH3)2NH  (cytosol_0)
   Genes: Flavobacterium_sp._S21_bc17__testmultiplegenomes.RAST.CDS.432

241. Acetamide amidohydrolase (rxn00231_c0), EC 3.5.1.4
   H2O + Acetamide => NH3 + Acetate  (cytosol_0)
   Genes: Flavobacterium_sp._S21_bc17__testmultiplegenomes.RAST.CDS.3481 or Flavobacterium_sp._S21_bc17__testmultiplegenomes.RAST.CDS.1267

242. stearoyl-lipoteichoic acid synthesis (n=24), linked, glucose substituted (rxn10300_c0), EC 2.4.1.52
   24 UDP-glucose + Stearoyllipoteichoic acid (n=24), linked, unsubstituted <=> 24 UDP + Stearoyllipoteichoic acid (n=24), linked, glucose substituted  (cytosol_0)
   Genes: Flavobacterium_sp._S21_bc17__testmultiplegenomes.RAST.CDS.3688

243. myristoyl-lipoteichoic acid synthesis (n=24), linked, N-acetylglucosamine substituted (rxn10308_c0), EC 2.7.8.-
   24 UDP-N-acetylglucosamine + Myristoyllipoteichoic acid (n=24), linked, unsubstituted <=> 24 UDP + Myristoyllipoteichoic acid (n=24), linked, N-acetyl-D-glucosamine  (cytosol_0)
   Genes: Flavobacterium_sp._S21_bc17__testmultiplegenomes.RAST.CDS.467

244. 4-amino-2-methyl-5-phosphomethylpyrimidine synthetase (rxn08131_c0)
   H2O + NAD + AIR <=> NADH + 2 Formate + 4 H+ + 4-Amino-5-phosphomethyl-2-methylpyrimidine  (cytosol_0)
   Genes: Flavobacterium_sp._S21_bc17__testmultiplegenomes.RAST.CDS.3315

245. isotetradecanoyl-lipoteichoic acid synthesis (n=24), linked, N-acetylglucosamine substituted (rxn10312_c0), EC 2.7.8.-
   24 UDP-N-acetylglucosamine + Isotetradecanoyllipoteichoic acid (n=24), linked, unsubstituted <=> 24 UDP + Isotetradecanoyllipoteichoic acid (n=24), linked, N-acetyl-D-glucosamine  (cytosol_0)
   Genes: Flavobacterium_sp._S21_bc17__testmultiplegenomes.RAST.CDS.467

246. polyphosphate kinase (rxn00104_c0), EC 2.7.4.1
   ATP + PPi + H+ <=> ADP + Triphosphate  (cytosol_0)
   Genes: Flavobacterium_sp._S21_bc17__testmultiplegenomes.RAST.CDS.2829

247. adenylate kinase (Inorganic triphosphate) (rxn10052_c0)
   AMP + Triphosphate <=> ADP + PPi  (cytosol_0)
   Genes: Flavobacterium_sp._S21_bc17__testmultiplegenomes.RAST.CDS.374

248. rxn42230_c0, EC 2.5.1.17
   2 ATP + Reduced-Flavoproteins + 2 Cbi(II) <=> 3 H+ + 2 Triphosphate + 2 Adenosyl cobinamide + Oxidized-Flavoproteins  (cytosol_0)
   Genes: Flavobacterium_sp._S21_bc17__testmultiplegenomes.RAST.CDS.962

249. Nucleoside triphosphate pyrophosphorylase (dttp) (rxn09014_c0), EC 3.6.1.-
   H2O + TTP => PPi + 2 H+ + dTMP  (cytosol_0)
   Genes: Flavobacterium_sp._S21_bc17__testmultiplegenomes.RAST.CDS.2587

250. diacylglycerol kinase (n-C14:0) (rxn08295_c0), EC 2.7.1.107
   ATP + 1,2-Diacyl-sn-glycerol ditetradecanoyl => ADP + 1,2-ditetradecanoyl-sn-glycerol 3-phosphate  (cytosol_0)
   Genes: Flavobacterium_sp._S21_bc17__testmultiplegenomes.RAST.CDS.2287

251. (S)-2-Aceto-2-hydroxybutanoate pyruvate-lyase (carboxylating) (rxn03194_c0), EC 2.2.1.6
   2-Oxobutyrate + 2-Hydroxyethyl-ThPP <=> TPP + 2-Aceto-2-hydroxybutanoate  (cytosol_0)
   Genes: Flavobacterium_sp._S21_bc17__testmultiplegenomes.RAST.CDS.1859 and Flavobacterium_sp._S21_bc17__testmultiplegenomes.RAST.CDS.1860

252. 4-(phosphonooxy)threonine:NAD oxidoreductase (rxn11663_c0), EC 1.1.1.262
   NAD + 4-(Phosphonooxy)-threonine => NADH + CO2 + 3-Amino-2-oxopropyl phosphate  (cytosol_0)
   Genes: Flavobacterium_sp._S21_bc17__testmultiplegenomes.RAST.CDS.3474

253. diacylglycerol kinase (n-C16:1) (rxn08298_c0), EC 2.7.1.107
   ATP + 1,2-Diacyl-sn-glycerol dihexadec-9-enoyl => ADP + 1,2-dihexadec-9-enoyl-sn-glycerol 3-phosphate  (cytosol_0)
   Genes: Flavobacterium_sp._S21_bc17__testmultiplegenomes.RAST.CDS.2287

254. RXN-13329 (rxn23589_c0)
   NH3 + Glyoxalate => H2O + Iminoglycine  (cytosol_0)
   Genes: unknown gene

255. enterobactin Fe(III) binding (spontaneous) (rxn08502_e0)
   Enterobactin + fe3 => Fe-enterochlin  (extracellular_0)
   Genes: unknown gene

256. LPS heptose kinase I (LPS core synthesis) (rxn08708_c0)
   heptosyl-heptosyl-kdo2-lipidA + ATP => ADP + 4 H+ + phospho-heptosyl-heptosyl-kdo2-lipidA  (cytosol_0)
   Genes: unknown gene

257. heptosyltransferase III (LPS core synthesis) (rxn08712_c0)
   ADP-L-glycero-D-manno-heptose + phospho-heptosyl-heptosyl-kdo2-lipidA => ADP + heptosyl-phospho-heptosyl-heptosyl-kdo2-lipidA  (cytosol_0)
   Genes: unknown gene

258. LPS heptose kinase II (LPS core synthesis) (rxn08709_c0)
   heptosyl-phospho-heptosyl-heptosyl-kdo2-lipidA + ATP => phospho-heptosyl-phospho-heptosyl-heptosyl-kdo2-lipidA + ADP + H+  (cytosol_0)
   Genes: unknown gene

259. 3-deoxy-D-manno-octulosonic acid transferase III (LPS core biosynthesis) (rxn08954_c0)
   CMP-KDO + phospho-heptosyl-phospho-heptosyl-heptosyl-kdo2-lipidA => CMP + kdo-phospho-heptosyl-phospho-heptosyl-heptosyl-kdo2-lipidA + H+  (cytosol_0)
   Genes: unknown gene

260. rhamnosyltransferase I (LPS core biosynthesis) (rxn09225_c0)
   4 H+ + kdo-phospho-heptosyl-phospho-heptosyl-heptosyl-kdo2-lipidA + dTDP-rhamnose => inner core oligosaccharide lipid A + dTDP  (cytosol_0)
   Genes: unknown gene

261. glucosyltransferase I (LPS core synthesis) (rxn08618_c0)
   UDP-glucose + inner core oligosaccharide lipid A => 4 H+ + glucosyl-inner core oligosaccharide lipid A + UDP  (cytosol_0)
   Genes: unknown gene

262. galactosyltransferase I (LPS core synthesis) (rxn08583_c0)
   glucosyl-inner core oligosaccharide lipid A + UDP-glucose => UDP + galactosyl-glucosyl-inner core oligosaccharide lipid A  (cytosol_0)
   Genes: unknown gene

263. glucosyltransferase II (LPS core synthesis) (rxn08619_c0)
   galactosyl-glucosyl-inner core oligosaccharide lipid A + UDP-glucose => UDP + glucosyl-galactosyl-glucosyl-inner core oligosaccharide lipid A  (cytosol_0)
   Genes: unknown gene

264. glucosyltransferase III (LPS core synthesis) (rxn08620_c0)
   glucosyl-galactosyl-glucosyl-inner core oligosaccharide lipid A + UDP-glucose => glucosyl-glucosyl-galactosyl-glucosyl-inner core oligosaccharide lipid A + UDP  (cytosol_0)
   Genes: unknown gene

265. heptosyltransferase IV (LPS core synthesis) (rxn08713_c0)
   glucosyl-glucosyl-galactosyl-glucosyl-inner core oligosaccharide lipid A + ADP-L-glycero-D-manno-heptose => ADP + core oligosaccharide lipid A  (cytosol_0)
   Genes: unknown gene

266. Adenosine 3 5 bisphosphate 3 phosphohydrolase (rxn00137_c0), EC 3.1.3.7
   H2O + Adenosine 3-5-bisphosphate => Phosphate + AMP  (cytosol_0)
   Genes: unknown gene

267. rxn12008 (rxn12008_c0), EC 2.5.1.-
   all-trans-Heptaprenyl diphosphate + Isopentenyldiphosphate => Farnesylfarnesylgeraniol + H+ + PPi  (cytosol_0)
   Genes: unknown gene

268. diaminopimelate dehydrogenase (rxn10484_c0)
   NH3 + NADPH + 2 H+ + tetrahydrodipicolinate => meso-2,6-Diaminopimelate + NADP  (cytosol_0)
   Genes: unknown gene

269. 2-octaprenylphenol hydroxylase (rxn12225_c0)
   2 2-Octaprenylphenol + O2 => 2 2-Octaprenyl-6-hydroxyphenol  (cytosol_0)
   Genes: unknown gene

270. quinone reductase (rxn08976_c0), EC 1.6.5.2, 1.6.5.3
   NADH + H+ + 2-Demethylmenaquinone 8 => NAD + 2-Demethylmenaquinol 8  (cytosol_0)
   Genes: Flavobacterium_sp._S21_bc17__testmultiplegenomes.RAST.CDS.1741 or Flavobacterium_sp._S21_bc17__testmultiplegenomes.RAST.CDS.2743

271. fumarate reductase (rxn08528_c0), EC 1.3.99.1
   2-Demethylmenaquinol 8 + Fumarate => 2-Demethylmenaquinone 8 + Succinate  (cytosol_0)
   Genes: unknown gene

272. biotin-carboxyl-carrier-protein:carbon-dioxide ligase (ADP-forming) (rxn06672_c0), EC 6.3.4.14
   ATP + H2CO3 + Holo-[carboxylase] => ADP + Phosphate + H+ + Carboxybiotin-carboxyl-carrier protein  (cytosol_0)
   Genes: Flavobacterium_sp._S21_bc17__testmultiplegenomes.RAST.CDS.3469 and (Flavobacterium_sp._S21_bc17__testmultiplegenomes.RAST.CDS.3470 or Flavobacterium_sp._S21_bc17__testmultiplegenomes.RAST.CDS.889)

273. Acetyl-CoA:carbon-dioxide ligase (ADP-forming) (rxn06673_c0), EC 6.4.1.2
   Acetyl-CoA + Carboxybiotin-carboxyl-carrier protein => Malonyl-CoA + Holo-[carboxylase]  (cytosol_0)
   Genes: (Flavobacterium_sp._S21_bc17__testmultiplegenomes.RAST.CDS.891 or Flavobacterium_sp._S21_bc17__testmultiplegenomes.RAST.CDS.798) and (Flavobacterium_sp._S21_bc17__testmultiplegenomes.RAST.CDS.891 or Flavobacterium_sp._S21_bc17__testmultiplegenomes.RAST.CDS.234)